Polycyclic aromatic hydrocarbon degradation in Thermoanaerobacter italicus (strain DSM 9252 / Ab9)
Subsystem of Path2Models BMID000000140924, a genome-scale metabolic model of Thermoanaerobacter italicus (strain DSM 9252 / Ab9). It holds 3 reactions and 1 gene.
The model assigns no subsystems; reactions are grouped by the KEGG pathway of their KEGG reaction, so a group may be only a fragment of its pathway. Arrows are two-way because the pipeline did not curate directions.

- 1-phenanthrol + CH3-R <-> L-argininium(1+) + 1-methoxyphenanthrene in the intracellular. R05657 (EC 2.1.1.-), encoded by Thit_1595. KEGG R05657.
- CH3-R + 1-Hydroxy-6-methoxypyrene <-> 1,6-Dimethoxypyrene + L-argininium(1+) in the intracellular. R09180 (EC 2.1.1.-), encoded by Thit_1595. KEGG R09180.
- H(+) + S-adenosyl-L-homocysteine + 1-Methoxypyrene <-> S-adenosyl-L-methionine + 1-Hydroxypyrene in the intracellular. R09177 (EC 2.1.1.-), encoded by Thit_1595. KEGG R09177.